Lreu_I5007 (Lactobacillus_reuteri_MM41A_GEM), a genome-scale metabolic model of Limosilactobacillus reuteri: subsystems with one or two reactions
The model file names no subsystems; reactions are grouped by the subsystem or pathway that their identifiers have in BiGG, VMH, KEGG or MetaCyc, so a group may be only a fragment of its pathway.

- 4-Aminobenzoate [cytosol] <=> 4-Aminobenzoate [extracellular space]. 4 Aminobenzoate mitochondrial transport via diffusion, no gene assigned.
Subsystem: Transport of unknown mechanism

- 2-Oxobutanoate + H+ + Pyruvate => (S)-2-Aceto-2-hydroxybutanoate + CO2 in the cytosol. 2-aceto-2-hydroxybutanoate synthase (EC 2.2.1.6), encoded by (b3670_missing and LRI_RS09210) or (b0077_missing and b0078_missing).
- H+ + 2 Pyruvate => (S)-2-Acetolactate + CO2 in the cytosol. Acetolactate synthase (EC 2.2.1.6), encoded by (LLMG_RS06470_missing or LLMG_RS06480_missing or LLMG_RS06485_missing or LRI_RS09210) or ((b0077_missing and b0078_missing) or (b3670_missing and LRI_RS09210)).
Subsystem: Valine, leucine, and isoleucine metabolism

- (S)-2-Acetolactate + H+ => R Acetoin + CO2 in the cytosol. Acetolactate decarboxylase (EC 4.1.1.5), encoded by LLMG_RS07390_missing or LRI_RS09205.
- ATP + Undecaprenol => ADP + H+ + Undecaprenyl phosphate in the cytosol. undecaprenol kinase, encoded by LRI_RS05800.
Subsystem: Carbohydrate Metabolism

- ATP + Deoxycytidine <=> ADP + DCMP + H+ in the cytosol. Deoxycytidine kinase (EC 2.7.1.145, 2.7.1.213, 2.7.1.74), encoded by LRI_RS03730.
- ATP + Deoxyinosine => ADP + DIMP in the cytosol. Deoxyinosine kinase, encoded by LRI_RS02280 or LRI_RS03350.
Subsystem: Nucleotides and nucleic acids

- 5-amino-1-(5-phospho-D-ribosyl)imidazole + H2O => 4-Amino-5-hydroxymethyl-2-methylpyrimidine + Glycolaldehyde + 0.5 O2 + Phosphate in the cytosol. 4 amino 5 hydroxymethyl 2 methylpyrimidine synthetase, encoded by lp_3492_missing or lp_1072_missing or LRI_RS00480.
- ATP + Thiamin => AMP + H+ + Thiamine diphosphate in the cytosol. Thiamine diphosphokinase (EC 2.7.6.2), encoded by LRI_RS03985.
Subsystem: Thiamine metabolism

- 5-amino-1-(5-phospho-D-ribosyl)imidazole + CO2 => 5-amino-1-(5-phospho-D-ribosyl)imidazole-4-carboxylate + H+ in the cytosol. Phosphoribosylaminoimidazole carboxylase (EC 4.1.1.21), encoded by (LRI_RS09195 and LRI_RS09200) or (LRI_RS02565 and LRI_RS09200).
Subsystem: IMP Biosynthesis

- D-Glyceraldehyde + H+ + NADPH <=> Glycerol + NADP+ in the cytosol. alcohol dehydrogenase (D-glyceraldehyde to glycerol, NADP) (EC 1.1.1.2, 1.1.1.21, 1.1.1.372), encoded by LRI_RS09460.
- D-Glyceraldehyde + H2O + NAD+ => (R)-Glycerate + 2 H+ + NADH in the cytosol. aldehyde dehydrogenase (D-glyceraldehyde, NAD) (EC 1.2.1.3), encoded by LRI_RS08145.
Subsystem: Glycerolipid metabolism

- NAD+ + 1-Propanol <=> H+ + NADH + Propanal in the cytosol. alcohol dehydrogenase (propanol) (EC 1.1.1.1, 1.1.1.2, 1.1.1.202), encoded by LRI_RS00175 or LAR_RS09195_missing.
Subsystem: 1 2 Propanediol Catabolism

- N-Acetyl-D-muramoyl-L-alanine + H2O => N-Acetyl-D-muramoate + L-Alanine in the cytosol. N-acetylmuramoyl-L-alanine amidase (EC 3.5.1.28), encoded by LRI_RS03045 or LRI_RS02780.
Subsystem: Peptidoglycan biosynthesis

- 2-Demethylmenaquinone 7 + S-Adenosyl-L-methionine + NADPH => S-Adenosyl-L-homocysteine + Menaquinol 7 + NADP+ in the cytosol. S-adenosylmethione:2-demthylmenaquinone methyltransferase (menaquinone 7), encoded by LRI_RS04110.
Subsystem: Coenzymes and prosthetic groups

- L-Arginine [extracellular space] + ATP [cytosol] + H2O [cytosol] => ADP [cytosol] + L-Arginine [cytosol] + H+ [cytosol] + Phosphate [cytosol]. L-arginine transport via ABC system (EC 3.6.3.21), encoded by LRI_RS05855 or LRI_RS05860.
Subsystem: ATP-driven transport

- ATP + H2O => ADP + H+ + Phosphate in the cytosol. ATP maintenance requirement (EC 3.6.1.15, 3.6.1.3, 3.6.1.5, 3.6.1.8, 3.6.3.1, 3.6.3.10, 3.6.3.11, 3.6.3.12, 3.6.3.14, 3.6.3.15, 3.6.3.16, 3.6.3.17, 3.6.3.18, 3.6.3.19, 3.6.3.2, 3.6.3.20, 3.6.3.21, 3.6.3.22, 3.6.3.23, 3.6.3.24, 3.6.3.25, 3.6.3.26, 3.6.3.27, 3.6.3.28, 3.6.3.29, 3.6.3.3, 3.6.3.30, 3.6.3.31, 3.6.3.32, 3.6.3.33, 3.6.3.34, 3.6.3.35, 3.6.3.36, 3.6.3.37, 3.6.3.38, 3.6.3.39, 3.6.3.4, 3.6.3.40, 3.6.3.41, 3.6.3.42, 3.6.3.43, 3.6.3.44, 3.6.3.46, 3.6.3.47, 3.6.3.48, 3.6.3.49, 3.6.3.5, 3.6.3.50, 3.6.3.51, 3.6.3.52, 3.6.3.53, 3.6.3.54, 3.6.3.6, 3.6.3.7, 3.6.3.8, 3.6.3.9, 3.6.4.1, 3.6.4.10, 3.6.4.11, 3.6.4.12, 3.6.4.13, 3.6.4.2, 3.6.4.3, 3.6.4.4, 3.6.4.5, 3.6.4.6, 3.6.4.7, 3.6.4.8, 3.6.4.9), encoded by b0650_missing or LRI_RS03975.
Subsystem: Biomass and maintenance functions

- Cellobiose [extracellular space] + Phosphoenolpyruvate [cytosol] => 6-Phospho-beta-D-glucosyl-(1,4)-D-glucose [cytosol] + Pyruvate [cytosol]. Cellobiose transport via PEPPyr PTS, encoded by (((LRI_RS03105 and LLMG_RS02230_missing and LLMG_RS02225_missing and LLMG_RS02240_missing and LRI_RS07350) or (LRI_RS03105 and LRI_RS07350)) or ((LRI_RS03110 and b2715_missing and b2415_missing) or (b1737_missing and b1738_missing and b1736_missing and LRI_RS03110 and b2415_missing))) or ((((lp_3008_missing and lp_3009_missing and lp_3010_missing) or (lp_2780_missing and lp_2781_missing)) and LRI_RS03105 and LRI_RS07350) or (LRI_RS03105 and LRI_RS07350)).
Subsystem: Transport, Inner Membrane

- 4-Carboxymuconolactone => 5-Oxo-4,5-dihydrofuran-2-acetate + CO2 + H+ in the cytosol. 4 carboxymuconolactone decarboxylase (EC 4.1.1.44), encoded by LLMG_RS11185_missing or LRI_RS00535.
Subsystem: Benzoate degradation

- 2 H+ [cytosol] + Menaquinol 7 [cytosol] + 0.5 O2 [cytosol] => H2O [cytosol] + 2 H+ [extracellular space] + Menaquinone 7 [cytosol]. Menaquinol oxidase  71 protons, encoded by LRI_RS07095 and LRI_RS07100 and LRI_RS07105 and LRI_RS07090. Closed in the default model.
- H+ + Menaquinone 7 + NADH => Menaquinol 7 + NAD+ in the cytosol. NADH dehydrogenase  Menaquinone 7  no proton, encoded by (LLMG_RS08720_missing or LRI_RS07085) or (LRI_RS07085 or lp_1069_missing). Closed in the default model.
Subsystem: Membrane bioenergetics

- Dihydroneopterin [default] => 2 Amino 4 hydroxy 6 hydroxymethyl 7 8 dihydropteridine [cytosol] + Glycolaldehyde [cytosol]. dihydroneopterin aldolase, encoded by LRI_RS03395.
Subsystem: Folate biosynthesis

- N Formyl L methionine + H2O => Formate + L-Methionine in the cytosol. Formylmethionine deformylase (EC 3.5.1.31), encoded by LRI_RS03685 or LRI_RS06305.
- H2O + S-Ribosyl-L-homocysteine => L-Homocysteine + D-Ribose in the cytosol. ribosylhomocysteinase (EC 4.4.1.21), encoded by LRI_RS01810.
Subsystem: Amino acids and related molecules

- Farnesyl diphosphate + Isopentenyl diphosphate => Geranylgeranyl diphosphate + Diphosphate in the cytosol. farnesyltranstransferase (EC 2.5.1.29), encoded by LRI_RS03910 or LRI_RS04100.
- CoA + H+ + Hydroxymethylglutaryl CoA <=> Acetoacetyl-CoA + Acetyl-CoA + H2O in the cytosol. Hydroxymethylglutaryl CoA synthase (EC 2.3.3.10), encoded by LRI_RS06085.
Subsystem: Cholesterol metabolism

- CTP + Glycerol 3-phosphate + H+ => CDPglycerol + Diphosphate in the cytosol. glycerol-3-phosphate cytidylyltransferase (EC 2.7.7.39), encoded by LRI_RS06020.
- all-trans-Hexaprenyl diphosphate + Isopentenyl diphosphate => All-trans-Heptaprenyl diphosphate + Diphosphate in the cytosol. trans-hexaprenyltranstransferase (EC 2.5.1.-), encoded by LRI_RS04100.
Subsystem: Teichoic acid biosynthesis

- Alpha-D-Galactose 1-phosphate + H+ + UTP <=> Diphosphate + UDPgalactose in the cytosol. Galactose 1 phosphate uridylyltransferase (EC 2.7.7.10, 2.7.7.64), encoded by LRI_RS01280.
- H2O [cytosol] + Raffinose [default] => D-Galactose [cytosol] + Sucrose [default]. Raffinose galactohydrolase (EC 3.2.1, 3.2.1.22), encoded by LRI_RS05260.
Subsystem: Galactose metabolism

- ATP + L-Glutamate + Ammonium => ADP + L-Glutamine + H+ + Phosphate in the cytosol. Glutamine synthetase (EC 6.3.1.2), encoded by LRI_RS03800.
- L-Glutamine + H2O => L-Glutamate + Ammonium in the cytosol. Glutaminase (EC 1.4.1.13, 1.4.7.1, 3.5.1.2, 3.5.1.38, 4.3.3.6, 6.3.4.2, 6.3.5.2, 6.3.5.4, 6.3.5.5), encoded by (LRI_RS03525 or b1524_missing) or (LRI_RS03525 or Lreu_0246_missing).
Subsystem: Glutamate metabolism

- 4-Aminobutanoate [cytosol] + L-Glutamate [default] <=> 4-Aminobutanoate [extracellular space] + L-Glutamate [cytosol]. 4-aminobutyrate/glutamate antiport, encoded by LLMG_RS05965_missing.
Subsystem: Putative Transporters

- ATP + (R)-Glycerate => 3-Phospho-D-glycerate + ADP + H+ in the cytosol. glycerate kinase (EC 2.7.1.31), encoded by LRI_RS06345.
Subsystem: Glyoxylate Metabolism

- H+ + L-Histidine => CO2 + Histamine in the cytosol. histidine decarboxylase (EC 4.1.1.22, 4.1.1.28), encoded by LRI_RS09645.
- ATP + Alpha-D-Ribose 5-phosphate <=> AMP + H+ + 5-Phospho-alpha-D-ribose 1-diphosphate in the cytosol. Phosphoribosylpyrophosphate synthetase (EC 2.7.6.1), encoded by (LRI_RS08745 or LLMG_RS10225_missing) or (LRI_RS08745 or LRI_RS06420).
Subsystem: Histidine metabolism

- H2O + Maltose => 2 D-Glucose in the cytosol. alpha-glucosidase (EC 3.2.1.20), encoded by LRI_RS04600.
- Maltose + Phosphate <=> Beta D Glucose 1 phosphate + D-Glucose in the cytosol. Maltose phosphorylase (EC 2.4.1.8), encoded by ((LRI_RS00310 or LLMG_RS02310_missing) or (LRI_RS00310 or lp_0028_missing or lp_1730_missing or lp_3530_missing)) or (LRI_RS00310 or LRI_RS09430).
Subsystem: Starch and sucrose metabolism

- H+ + Nicotinate + 5-Phospho-alpha-D-ribose 1-diphosphate => Nicotinate D-ribonucleotide + Diphosphate in the cytosol. NAPRTase (rev) (EC 2.4.2.11), encoded by LRI_RS02705 or LRI_RS08335.
Subsystem: Nicotinate and nicotinamide metabolism

- Glucosyl-O-acetyl-rhamanosyl-N-acetylglucosamyl-undecaprenyl diphosphate + UDP-D-galacto-1,4-furanose => Galactofuranosyl-glucosyl-O-acetyl-rhamanosyl-N-acetylglucosamyl-undecaprenyl diphosphate + H+ + UDP in the cytosol. Galactofuranosyltransferase (LPS O16 antigen biosynthesis), encoded by LRI_RS02965.
Subsystem: Lipopolysaccharide Biosynthesis / Recycling

- D-4'-Phosphopantothenate + CTP + L-Cysteine => N-((R)-4-Phosphopantothenoyl)-L-cysteine + CDP + H+ + Phosphate in the cytosol. Phosphopantothenate-cysteine ligase (EC 6.3.2.5), encoded by LRI_RS03945.
Subsystem: Vitamins and Cofactor Biosynthesis

- H+ + Phenylpyruvate => CO2 + Phenylacetaldehyde in the cytosol. Phenylpyruvate decarboxylase (EC 4.1.1.-, 4.1.1.43, 4.1.4.3), encoded by LRI_RS00585.
Subsystem: Aromatic Compounds Degradation, Phenylacetyl CoA Catabolom

- H2O + Maleamate => Maleate + Ammonium in the cytosol. Pyrazinamidase (EC 3.5.1.107), encoded by LRI_RS02700.
Subsystem: Aromatic Compounds Degradation, Nicotinic acid pathway

- NAD+ [cytosol] + D-Sorbitol [default] => D-Fructose [cytosol] + H+ [cytosol] + NADH [cytosol]. D sorbitol dehydrogenase (EC 1.1.1.14, 1.1.1.15), encoded by LRI_RS00815.
Subsystem: Fructose and mannose metabolism

- Phosphoenolpyruvate [cytosol] + D-Sorbitol [extracellular space] => Pyruvate [cytosol] + D-Sorbitol 6-phosphate [cytosol]. D-sorbitol transport via PEP:Pyr PTS, encoded by ((lp_3652_missing and lp_3653_missing and lp_3654_missing) or (lp_3618_missing and lp_3619_missing and lp_3620_missing)) and LRI_RS03105 and LRI_RS07350.
Subsystem: PEP-dependent transporter

- Reduced dithiothreitol + L-Selenocysteine => L-Alanine + Oxidized dithiothreitol + H+ + Selenide in the cytosol. selenocysteine lyase, encoded by LRI_RS07120 or LRI_RS06450 or LRI_RS05345.
Subsystem: Selenoamino acid metabolism

- Sucrose [extracellular space] <=> Sucrose [default]. Sucrose transport via permease, encoded by LRI_RS01990.
Subsystem: Transport, Outer Membrane Porin

- 2-Oxoglutarate + L-Tryptophan <=> L-Glutamate + Indolepyruvate in the cytosol. Tryptophan transaminase (EC 2.6.1.27), encoded by LRI_RS05765 or (LRI_RS00250 or lp_2684_missing).
Subsystem: Tryptophan metabolism

- all-trans-Decaprenyl diphosphate + Isopentenyl diphosphate => Diphosphate + Undecaprenyl diphosphate in the cytosol. undecaprenyl-diphosphate synthase, encoded by LRI_RS06025.
Subsystem: Polyprenyl Metabolism